Xylene degradation - Streptococcus agalactiae NGBS572
KEGG pathway sagg00622
Organism: Streptococcus agalactiae NGBS572 (Prokaryotes > Bacteria > Bacilli > Streptococcus)
Derived from the reference map by orthology, which does not show that the pathway is active here.
Class: Metabolism > Xenobiotics biodegradation and metabolism

[Reactions]
4-Methylcatechol => 2-Hydroxy-5-methyl-cis,cis-muconic semialdehyde. 4-Methylcatechol + Oxygen <=> 2-Hydroxy-5-methyl-cis,cis-muconic semialdehyde (R05295, EC 1.13.11.2). Catalysed by catechol 2,3-dioxygenase: EN73_09950.
2-Hydroxy-5-methyl-cis,cis-muconate <=> 2-Oxo-5-methyl-cis-muconate (R05389, EC 5.3.2.6). Catalysed by 4-oxalocrotonate tautomerase: EN73_05575.
2,3-Dihydroxytoluene => 2-Hydroxy-6-keto-2,4-heptadienoate. 2,3-Dihydroxytoluene + Oxygen <=> 2-Hydroxy-6-keto-2,4-heptadienoate (R04089, EC 1.13.11.2). Catalysed by catechol 2,3-dioxygenase: EN73_09950.
